One subsystem of agita_genomic (mishakula-group/Dechloromonas_agitata_GSM), a genome-scale metabolic model of an organism or community that the file does not name: 12 reactions and 3 genes.

1. Tryptamine:oxygen oxidoreductase(deaminating), EC 1.4.3.4, 1.4.3.9
   H2O-c0 + O2-c0 + Tryptamine-c0 → H2O2-c0 + NH3-c0 + Indoleacetaldehyde-c0  (cytosol)
   Genes: NZ_KI912532_1_389072_387834

2. Tyramine:oxygen oxidoreductase(deaminating)(flavin-containing), EC 1.4.3.4, 1.4.3.9
   H2O-c0 + O2-c0 + Tyramine-c0 → H2O2-c0 + NH3-c0 + 4-Hydroxyphenylacetaldehyde-c0  (cytosol)
   Genes: NZ_KI912532_1_389072_387834

3. 4-Hydroxyphenylacetaldehyde:NAD+ oxidoreductase, EC 1.2.1.29
   H2O-c0 + NAD-c0 + 4-Hydroxyphenylacetaldehyde-c0 ⇌ 2 H+-c0 + NADH-c0 + 4-Hydroxyphenylacetate-c0  (cytosol)
   Genes: NZ_KI912532_1_1338042_1336594 or NZ_KI912532_1_1972421_1970919

4. aminoacetone:oxygen oxidoreductase(deaminating), EC 1.4.3.4, 1.4.3.9
   H2O-c0 + O2-c0 + Aminoacetone-c0 → H2O2-c0 + NH3-c0 + 2-Oxopropanal-c0  (cytosol)
   Genes: NZ_KI912532_1_389072_387834

5. 4-[(1R)-2-Amino-1-hydroxyethyl]-1,2-benzenediol:oxygen oxidoreductase(deaminating)(flavin-containing), EC 1.4.3.4, 1.4.3.9
   H2O-c0 + O2-c0 + Arterenol-c0 → H2O2-c0 + NH3-c0 + 3,4-Dihydroxymandelaldehyde-c0  (cytosol)
   Genes: NZ_KI912532_1_389072_387834

6. Phenethylamine:oxygen oxidoreductase (deaminating), EC 1.4.3.4, 1.4.3.9
   H2O-c0 + O2-c0 + Phenethylamine-c0 → H2O2-c0 + NH3-c0 + alpha-Tolualdehyde-c0  (cytosol)
   Genes: NZ_KI912532_1_389072_387834

7. 5-Hydroxytryptamine:oxygen oxidoreductase(deaminating)(flavin-containing), EC 1.4.3.4, 1.4.3.9
   H2O-c0 + O2-c0 + Serotonin-c0 → H2O2-c0 + NH3-c0 + 5-Hydroxyindoleacetaldehyde-c0  (cytosol)
   Genes: NZ_KI912532_1_389072_387834

8. N-Acetylputrescine:oxygen oxidoreductase(deaminating)(flavin-containing), EC 1.4.3.4, 1.4.3.9
   H2O-c0 + O2-c0 + N-Acetylputrescine-c0 → H2O2-c0 + NH3-c0 + N4-Acetylaminobutanal-c0  (cytosol)
   Genes: NZ_KI912532_1_389072_387834

9. 4-(2-Aminoethyl)-1,2-benzenediol:oxygen oxidoreductase(deaminating)(flavin-containing), EC 1.4.3.4, 1.4.3.9
   H2O-c0 + O2-c0 + Dopamine-c0 → H2O2-c0 + NH3-c0 + Protocatechuatealdehyde-c0  (cytosol)
   Genes: NZ_KI912532_1_389072_387834

10. N-Methylhistamine:oxygen oxidoreductase (deaminating) (copper-containing), EC 1.4.3.4, 1.4.3.9
   H2O-c0 + O2-c0 + 3-Methylhistamine-c0 → H2O2-c0 + NH3-c0 + Methylimidazoleacetaldehyde  (cytosol)
   Genes: NZ_KI912532_1_389072_387834

11. 3-Methoxytyramine:oxygen oxidoreductase (deaminating) (copper-containing), EC 1.4.3.4, 1.4.3.9
   H2O-c0 + O2-c0 + 3-Methoxytyramine-c0 → H2O2-c0 + NH3-c0 + 3-Methoxy-4-hydroxyphenylacetaldehyde-c0  (cytosol)
   Genes: NZ_KI912532_1_389072_387834

12. L-Normetanephrine:oxygen oxidoreductase (deaminating) (copper-containing), EC 1.4.3.4, 1.4.3.9
   H2O-c0 + O2-c0 + L-Normetanephrine-c0 → H2O2-c0 + NH3-c0 + 3-Methoxy-4-hydroxyphenylglycolaldehyde  (cytosol)
   Genes: NZ_KI912532_1_389072_387834

Subsystem: TYR-DEG-4HPAC